AGORA2 Salmonella enterica subsp enterica serovar Enteritidis str 8b 1, a genome-scale metabolic model of Salmonella enterica subsp enterica serovar Enteritidis str 8b 1: subsystems with one or two reactions

1. (3S)-3-Hydroxyacyl-CoA:NAD+ oxidoreductase
   (Hydroxymethylphenyl)succinyl-CoA + NAD+ ⇌ Benzoylsuccinyl-CoA + H+ + NADH  (cytosol)
   Genes: SEEE8B1_RS33130 or SEEE8B1_RS24960
2. 4-Carboxymethyl-4-methylbut-2-en-1,4-olide methylmutase
   4-Methylmuconolactone ⇌ 3-Methylmuconolactone  (cytosol)
   Genes: WP_000098736.1
Subsystem: Toluene degradation

1. 3-Hydroxypropionyl-CoA hydro-lyase
   3-hydroxypropanoyl-CoA(4-) ⇌ H2O + acryloyl-CoA(4-)  (cytosol)
   Genes: (SEEE8B1_RS33130 or SEEE8B1_RS24960) or (SEEE8B1_RS40660 or WP_001069113.1)
Subsystem: Carbon fixation pathways in prokaryotes

1. 8-[(1R,2R)-3-oxo-2-{(Z)-pent-2-enyl}cyclopentyl]octanoate:NADP+ 4-oxidoreductase
   8-[(1R,2R)-3-Oxo-2-{(Z)-pent-2-enyl}cyclopentyl]octanoate + NADP+ ⇌ 9(S),13(S)-12-Oxo-PDA + H+ + NADPH  (cytosol)
   Genes: WP_000814354.1
Subsystem: alpha-Linolenic acid metabolism

1. 2-Aminobut-2-enoate aminohydrolase (spontaneous)
   2-Aminobut-2-enoate + H2O ⇌ 2-Oxobutanoate + Ammonium  (cytosol)
   Genes: SEEE8B1_RS40990
Subsystem: Glycine, serine and threonine metabolism

1. 2 aminoethylphosphonate pyruvate transaminase, EC 2.6.1.37
   (2-Aminoethyl)phosphonate + Pyruvate → L-alanine + Phosphonoacetaldehyde  (cytosol)
   Genes: SEEE8B1_RS30785
Subsystem: Phosphonate and phosphinate metabolism

1. biuret amidohydrolase
   Biuret + H2O ⇌ Allophanate + Ammonium  (cytosol)
   Genes: WP_000114987.1 or SEEE8B1_RS43410
2. Biuret amidohydrolase
   Biuret + H2O + H+ ⇌ CO2 + Ammonium + Urea  (cytosol)
   Genes: SEEE8B1_RS43410 or WP_000114987.1
Subsystem: Atrazine degradation

1. Benzamide diffusion extracellular to periplasm
   Benzamide [extracellular space] ⇌ Benzamide [periplasm]
Subsystem: Transport, extracellular

1. 1,2-dihydrodihydroxybenzoate dehydrogenase, EC 1.3.1.25
   cis-1,2-dihydroxycyclohexa-3,5-diene-1-carboxylate + NAD+ → Catechol + CO2 + H+ + NADH  (cytosol)
   Genes: WP_000752163.1
2. 4-Carboxy-2-hydroxymuconate semialdehyde Hydrolase
   4-Carboxy-2-hydroxymuconate semialdehyde + H2O ⇌ 4-Carboxy-2-oxo-4-pentenoate + Formate + H+  (cytosol)
   Genes: SEEE8B1_RS46000
Subsystem: Benzoate degradation

1. (3S)-citryl-CoA oxaloacetate-lyase (acetyl-CoA-forming)
   (3S)-Citryl-CoA ⇌ Acetyl-CoA + H+ + Oxaloacetate  (cytosol)
   Genes: WP_000478653.1 or SEEE8B1_RS45360
Subsystem: C5-branched dibasic acid metabolism

1. Cytochrome c peroxidase, EC 1.11.1.5
   2 Ferrocytochrome C + Hydrogen peroxide + 2 H+ → 2 Ferricytochrome c + 2 H2O  (cytosol)
   Genes: WP_000724474.1
2. Inorganic Diphosphatase, EC 3.6.1.1
   H2O + Diphosphate → H+ + 2 phosphate  (cytosol)
   Genes: (SEEE8B1_RS32570 or WP_000055079.1) or WP_001231952.1
Subsystem: Oxidative phosphorylation

1. isochorismatase, EC 3.3.2.1
   H2O + Isochorismate → 2,3-Dihydro-2,3-dihydroxybenzoate + Pyruvate  (cytosol)
   Genes: SEEE8B1_RS31545 or WP_001007166.1
2. 2,3-dihydro-2,3-dihydroxybenzoate dehydrogenase, EC 1.3.1.28
   2,3-Dihydro-2,3-dihydroxybenzoate + NAD+ ⇌ 2,3-Dihydroxybenzoate + H+ + NADH  (cytosol)
   Genes: SEEE8B1_RS31550
Subsystem: Biosynthesis of siderophore group nonribosomal peptides

1. 2,6-dihydroxypseudooxynicotine hydrolase
   2,6-Dihydroxypseudooxynicotine + H2O ⇌ 2,6-Dihydroxypyridine + 4-Methylaminobutyrate + H+  (cytosol)
   Genes: SEEE8B1_RS46000
2. 2,3-Dimethylmalate pyruvate-lyase
   2,3-Dimethylmalate ⇌ Propionate + Pyruvate  (cytosol)
   Genes: WP_000640013.1
Subsystem: Nicotine degradation

1. glutamyl-tRNA reductase, EC 1.2.1.70
   L-Glutamyl-tRNA(Glu) + H+ + NADPH → L-Glutamate 1-semialdehyde + NADP+ + tRNA (Glu)  (cytosol)
   Genes: WP_000173208.1 or SEEE8B1_RS37550
2. Glutamyl-tRNA synthetase, EC 6.1.1.17
   ATP + L-glutamate + tRNA (Glu) → AMP + L-Glutamyl-tRNA(Glu) + Diphosphate  (cytosol)
   Genes: SEEE8B1_RS32975
Subsystem: tRNA Charging

1. Hg:NADP+ oxidoreductase
   Mercury + NADP+ ⇌ H+ + Hg2+ + NADPH  (cytosol)
   Genes: SEEE8B1_RS46125
Subsystem: Inorganic ion metabolism

1. 2-Hydroxy-6-oxo-7-methylocta-2,4-dienoate acylhydrolase
   2-Hydroxy-6-oxo-7-methylocta-2,4-dienoate + H2O ⇌ H+ + Isobutyrate, 2-Methylpropanoate + 2-Oxopent-4-enoate  (cytosol)
   Genes: SEEE8B1_RS46000
2. 2-hydroxymuconic semi-aldehyde (m-xylene)
   Acetate + H+ + 2-Oxopent-4-enoate ⇌ 2-Hydroxy-6-oxo-hept-2,4-dienoate + H2O  (cytosol)
   Genes: SEEE8B1_RS46000
Subsystem: Xylene degradation

1. Glutathione Peroxidase, EC 1.11.1.9
   5(S)-HPETE(1-) + 2 Reduced glutathione → 5(S)-HETE + Oxidized glutathione + H2O  (cytosol)
   Genes: SEEE8B1_RS44625 or WP_001181567.1
Subsystem: Arachidonic acid metabolism

1. [Protein]-L-serine epimerase
   Protein serine ⇌ [Protein]-D-serine  (cytosol)
   Genes: SEEE8B1_RS39640 or WP_000201805.1
2. ATP:protein-L-histidine N(pi)-phosphotransferase
   ATP + Protein histidine → ADP + H+ + Protein N-pros-phosphohistidine  (cytosol)
   Genes: SEEE8B1_RS36715 or SEEE8B1_RS33390 or WP_000095689.1
Subsystem: Histone phosphorylation

1. cis-2-Methyl-5-isopropylhexa-2,5-dienal dehydrogenase
   cis-2-Methyl-5-isopropylhexa-2,5-dienal + H2O + NAD+ ⇌ cis-2-Methyl-5-isopropylhexa-2,5-dienoic acid + 2 H+ + NADH  (cytosol)
   Genes: SEEE8B1_RS29240 or WP_001289141.1 or WP_000799940.1
2. trans-2-Methyl-5-isopropylhexa-2,5-dienal dehydrogenase
   H2O + NAD+ + trans-2-Methyl-5-isopropylhexa-2,5-dienal ⇌ 2 H+ + NADH + trans-2-Methyl-5-isopropylhexa-2,5-dienoic acid  (cytosol)
   Genes: SEEE8B1_RS29240 or WP_001289141.1 or WP_000799940.1
Subsystem: Limonene and pinene degradation

1. N-Methylputrescine:Oxygen Oxidoreductase (Deaminating), EC 1.4.3.6
   N-methylputrescinium(2+) + O2 → 1-methylpyrrolinium + Hydrogen peroxide + Ammonium  (cytosol)
   Genes: WP_001094307.1
Subsystem: Alkaloid synthesis

1. Spore photoproduct lyase (EC 4.1.99.-)
   2-Methylnaphthalene + Fumarate → Naphthyl-2-methyl-succinic acid  (cytosol)
   Genes: WP_001076978.1
2. Acetyl-CoA:acetoacetyl-CoA transferase, alpha subunit (EC 2.8.3.8), EC 2.8.3.-
   Naphthyl-2-methyl-succinic acid + Succinyl-CoA ⇌ Naphthyl-2-methyl-succinyl-CoA + Succinate  (cytosol)
   Genes: SEEE8B1_RS44550 and SEEE8B1_RS44550
Subsystem: Naphthalene degradation

1. 3-Oxopropanoate hydro-lyase
   3-oxopropanoate ⇌ H2O + Propynoate  (cytosol)
   Genes: WP_000157764.1
Subsystem: Chloroalkane and chloroalkene degradation

1. Ornithine racemase
   Ornithine ⇌ D-ornithinium(1+)  (cytosol)
   Genes: SEEE8B1_RS24960 or SEEE8B1_RS33130
Subsystem: D-Arginine and D-ornithine metabolism

1. Oxalate:CoA ligase (AMP-forming), EC 6.2.1.8
   ATP + CoA + H+ + oxalate(2-) ⇌ AMP + oxalyl-CoA + Diphosphate  (cytosol)
   Genes: SEEE8B1_RS46030
Subsystem: Oxalate metabolism

1. (Z)-phenylacetaldehyde-oxime hydro-lyase
   (Z)-Phenylacetaldehyde oxime ⇌ Benzyl cyanide + H2O  (cytosol)
   Genes: WP_000197907.1 or SEEE8B1_RS37675 or WP_000976814.1 or SEEE8B1_RS25940 or SEEE8B1_RS39770
Subsystem: Cyanoamino acid metabolism

1. phosphonoacetaldehyde hydrolase, EC 3.11.1.1
   H2O + Phosphonoacetaldehyde → Acetaldehyde + phosphate  (cytosol)
   Genes: WP_001675137.1 or SEEE8B1_RS30790
Subsystem: Aminophosphonate metabolism

1. (R)-Pantetheine Amidohydrolase, EC 3.5.1.92
   H2O + pantetheine → cysteaminium + (R)-Pantothenate  (cytosol)
   Genes: SEEE8B1_RS44785 or WP_000368441.1
2. ATP:Pantothenate 4-Phosphotransferase, EC 2.7.1.33
   N-[(R)-pantothenoyl]-L-cysteinate + ATP ⇌ N-((R)-4-Phosphopantothenoyl)-L-cysteine + ADP + H+  (cytosol)
   Genes: SEEE8B1_RS39620
Subsystem: CoA catabolism

1. RE1944, EC 2.3.1.65
   ATP + Lipoate ⇌ lipoyl-AMP(1-) + Diphosphate  (cytosol)
   Genes: SEEE8B1_RS27030 or SEEE8B1_RS27025
Subsystem: Lipoate metabolism

1. RE3270C
   H2O + 1-phosphatidyl-1D-myo-inositol 3-phosphate(3-) ⇌ 1-phosphatidyl-1D-myo-inositol(1-) + phosphate  (cytosol)
   Genes: WP_000106848.1
Subsystem: Phosphatidylinositol phosphate metabolism

1. Sedoheptulose 1,7-bisphosphate 1-phosphohydrolase
   H2O + Sedoheptulose 1,7-bisphosphate → phosphate + Sedoheptulose 7-phosphate  (cytosol)
   Genes: SEEE8B1_RS46230
Subsystem: Carbon fixation in photosynthetic organisms

1. S-Adenosyl-L-methionine:unsaturated-phospholipid methyltransferase
   S-Adenosyl-L-methionine + Phospholipid olefinic fatty acid ⇌ S-Adenosyl-L-homocysteine + H+ + Phospholipid methylene fatty acid  (cytosol)
   Genes: SEEE8B1_RS25020
Subsystem: Isoquinoline alkaloid biosynthesis

1. Alcohol Dehydrogenase Bile Acid Biosynthesis
   NAD+ + 5beta-cholestane-3alpha,7alpha,26-triol ⇌ H+ + NADH + 3alpha,7alpha-dihydroxy-5beta-cholestan-26-al  (cytosol)
   Genes: WP_000152558.1 or WP_000864924.1 or SEEE8B1_RS32815 or SEEE8B1_RS43530 or WP_000645184.1 or SEEE8B1_RS27890
Subsystem: Bile acid synthesis